Glycerophospholipid metabolism in an organism or community that the file does not name
Subsystem of model_pulcherrima_curado (saranicolesousa/S4WC), a genome-scale metabolic model of an organism or community that the file does not name. It holds 25 reactions and 21 genes.
The model file names no subsystems; reactions are grouped by the subsystem or pathway that their identifiers have in BiGG, VMH, KEGG or MetaCyc, so a group may be only a fragment of its pathway.

1. sn-Glycerol-3-phosphate:NAD+ 2-oxidoreductase (1.1.1.8|1.1.1.94) (UF00267_C)
   glycerone phosphate + H+ + NADH(2-) => sn-glycerol 3-phosphate(2-) + NAD(1-)  (cytosol)
   Genes: QBM87814.1 or QBM86169.1
   KEGG R00842

2. CTP:1.2-diacyl-sn-glycerol 3-phosphotransferase (2.7.1.174) (UF01314_C)
   1,2-diacyl-sn-glycerol + CTP(4-) => CDP(3-) + H+ + phosphatidate  (cytosol)
   Genes: QBM88718.1
   KEGG R09944

3. CTP:phosphatidate cytidyltransferase (2.7.7.41) (UF01478_C)
   CTP(4-) + H+ + phosphatidate => CDP-diacylglycerol(2-) + diphosphate(3-)  (cytosol)
   Genes: QBM89534.1
   KEGG R01799

4. CTP:phosphatidate cytidyltransferase (2.7.7.41) (UF01478_M)
   CTP(4-) + H+ + phosphatidate => CDP-diacylglycerol(2-) + diphosphate(3-)  (mitochondrion)
   Genes: QBM89534.1
   KEGG R01799

5. CDP-diacylglycerol:sn-glycerol-3-phosphate 3-phosphatidyltransferase (2.7.8.5) (UF01491_M)
   CDP-diacylglycerol(2-) + sn-glycerol 3-phosphate(2-) => CMP(2-) + 1-(3-sn-phosphatidyl)-sn-glycerol 3-phosphate + H+  (mitochondrion)
   Genes: QBM87609.1
   KEGG R01801

6. Phosphatidylglycerophosphate phosphohydrolase (3.1.3.27) (UF01632_M)
   H2O + 1-(3-sn-phosphatidyl)-sn-glycerol 3-phosphate => phosphatidylglycerol(1-) + phosphate  (mitochondrion)
   Genes: QBM87284.1 or QBM88928.1
   KEGG R02029

7. Phsophatidyl-L-serine carboxy-lyase (4.1.1.65) (UF01914_C)
   H+ + 3-sn-phosphatidyl-L-serine(1-) => CO2 + phosphatidylethanolamine zwitterion  (cytosol)
   Genes: QBM85447.1
   KEGG R02055

8. S-adenosyl-L-methionine:phosphatidylethanolamine N-methyltransferase (2.1.1.17) (UF00835_C)
   S-adenosyl-L-methionine zwitterion + phosphatidylethanolamine zwitterion <=> S-adenosyl-L-homocysteine zwitterion + 2 H+ + phosphatidyl-N-methylethanolamine  (cytosol)
   Genes: QBM88606.1
   KEGG R02056

9. S-adenosyl-L-methionine:phosphatidyl-N-methylethanolamine N-methyltransferase (2.1.1.16|2.1.1.71) (UF00832_C)
   S-adenosyl-L-methionine zwitterion + phosphatidyl-N-methylethanolamine <=> S-adenosyl-L-homocysteine zwitterion + 2 H+ + phosphatidyl-N,N-dimethylethanolamine  (cytosol)
   Genes: QBM85705.1
   KEGG R03424

10. S-adenosyl-L-methionine:phosphatidyl-N-dimethylethanolamine N-methyltransferase (2.1.1.16|2.1.1.71) (UF00833_C)
   S-adenosyl-L-methionine zwitterion + phosphatidyl-N,N-dimethylethanolamine <=> S-adenosyl-L-homocysteine zwitterion + H+ + 1,2-diacyl-sn-glycero-3-phosphocholine  (cytosol)
   Genes: QBM85705.1
   KEGG R01320

11. phosphatidylcholine 2-acylhydrolase (3.1.1.4) (UF01536_C)
   H2O + 1,2-diacyl-sn-glycero-3-phosphocholine => 1-O-acyl-sn-glycero-3-phosphocholine(1+) + fatty acid  (cytosol)
   Genes: QBM87197.1
   KEGG R01315

12. Acyl-CoA:1-acyl-sn-glycero-3-phosphocholine O-acyltransferase (2.3.1.23) (UF00974_C)
   1-O-acyl-sn-glycero-3-phosphocholine(1+) + acyl-CoA => coenzyme A(4-) + H+ + 1,2-diacyl-sn-glycero-3-phosphocholine  (cytosol)
   Genes: QBM89033.1
   KEGG R01318

13. Acyl-CoA:1-acyl-sn-glycero-3-phosphoethanolamine O-acyltransferase (2.3.1.23) (UF00973_C)
   phosphatidylethanolamine zwitterion + coenzyme A(4-) => 1-acyl-sn-glycero-3-phosphoethanolamine + acyl-CoA + 2 H+  (cytosol)
   Genes: QBM89033.1
   KEGG R04480

14. 1-Acyl-sn-glycero-3-phosphoethanolamine aldehydohydrolase (3.1.1.5) (UF01539_C)
   1-acyl-sn-glycero-3-phosphoethanolamine + H2O => fatty acid + sn-glycero-3-phosphoethanolamine zwitterion  (cytosol)
   Genes: QBM90639.1
   KEGG R03416

15. sn-Glycero-3-phosphoethanolamine glycerophosphohydrolase (3.1.4.2|3.1.4.46) (UF01702_C)
   sn-glycero-3-phosphoethanolamine zwitterion + H2O => ethanolaminium(1+) + sn-glycerol 3-phosphate(2-) + H+  (cytosol)
   Genes: QBM88673.1
   KEGG R01470

16. Acyl-CoA:glycerone-phosphate O-acyltransferase (2.3.1.42) (UF01032_C)
   acyl-CoA + glycerone phosphate => 1-acylglycerone 3-phosphate + coenzyme A(4-)  (cytosol)
   Genes: QBM88129.1
   KEGG R01013

17. 1-acylglycerone phosphate reductase (1.1.1.101) (UF00043_C)
   1-acylglycerone 3-phosphate + NADPH(4-) => 1-acyl-sn-glycerol 3-phosphate + NADP(3-)  (cytosol)
   Genes: QBM85730.1 or QBM88125.1
   KEGG R02756

18. phosphatidylcholine phosphatidohydrolase (3.1.4.4) (UF01707_C)
   H2O + 1,2-diacyl-sn-glycero-3-phosphocholine => choline + phosphatidate + 2 H+  (cytosol)
   Genes: QBM86853.1
   KEGG R01310

19. ATP:choline phosphotransferase (2.7.1.32) (UF01330_C)
   ATP(4-) + choline => ADP(3-) + choline phosphate(1-) + H+  (cytosol)
   Genes: QBM85402.1
   KEGG R01021

20. CTP:choline-phosphate cytidylyltransferase (2.7.7.15) (UF01471_C)
   choline phosphate(1-) + CTP(4-) + H+ => CDP-choline(1-) + diphosphate(3-)  (cytosol)
   Genes: QBM85436.1
   KEGG R01890

21. 1-Acyl-sn-glycero-3-phosphocholine acylhydrolase (3.1.1.5) (UF01541_C)
   1-O-acyl-sn-glycero-3-phosphocholine(1+) + H2O => fatty acid + sn-glycero-3-phosphocholine + H+  (cytosol)
   Genes: QBM90639.1
   KEGG R02746

22. sn-Glycero-3-phosphocholine glycerophosphohydrolase (3.1.4.2|3.1.4.46) (UF01701_C)
   sn-glycero-3-phosphocholine + H2O => choline + sn-glycerol 3-phosphate(2-) + H+  (cytosol)
   Genes: QBM88673.1
   KEGG R01030

23. 2-Acyl-sn-glycero-3-phosphoethanolamine O-acyltransferase (2.3.1.40) (UF01015_C)
   phosphatidylethanolamine zwitterion + holo-[acp] => 2-acyl-sn-glycero-3-phosphoethanolamine + acyl-carrier protein  (cytosol)
   Genes: QBM86995.1
   KEGG R04864

24. L-2-Lysophosphatidylethanolamine aldehydohydrolase (3.1.1.5) (UF01540_C)
   2-acyl-sn-glycero-3-phosphoethanolamine + H2O => fatty acid + sn-glycero-3-phosphoethanolamine zwitterion  (cytosol)
   Genes: QBM90639.1
   KEGG R03417

25. phosphatidylethanolamine 2-acylhydrolase (3.1.1.4) (UF01534_C)
   phosphatidylethanolamine zwitterion + H2O => 1-acyl-sn-glycero-3-phosphoethanolamine + fatty acid  (cytosol)
   Genes: QBM87197.1
   KEGG R02053